Fructose and mannose metabolism in Chlamydomonas reinhardtii
Subsystem of iCre1355_auto (pramotec/GSMN_chlamy), a genome-scale metabolic model of Chlamydomonas reinhardtii. It holds 15 reactions and 19 genes.

reaction | equation | compartment | EC | gene rule | PMID
MAKI: D-mannose aldose-ketose-isomerase | D-Mannose ⇌ beta-D-fructose | chloroplast | - | - | -
AGAKI: alpha-D-Glucose aldose-ketose-isomerase | alpha-D-glucose ⇌ beta-D-fructose | chloroplast | 5.3.1.7 | Cre12.g531150.t1.1 | -
AF1PT: ATP:D-fructose 1-phosphotransferase | ATP + beta-D-fructose → ADP + D-fructose 1-phosphate + H+ | chloroplast | 2.7.1.3 | Cre01.g045640.t1.2 | -
FPGPL: D-Fructose 1-phosphate D-glyceraldehyde-3-phosphate-lyase | D-fructose 1-phosphate ⇌ Dihydroxyacetone phosphate + D-Glyceraldehyde | chloroplast | 4.1.2.13 | (Cre01.g006950.t1.1 or Cre01.g006950.t2.1) or Cre02.g093450.t1.2 | -
SBTRh: D-Glucitol:NADP+ 1-oxidoreductase | D-Sorbitol + NADP+ ⇌ alpha-D-glucose + NADPH + H+ | chloroplast | 1.1.1.2, 1.1.1.21 | Cre04.g216350.t1.2 or Cre06.g276050.t1.2 | -
AM6PT: ATP:D-mannose 6-phosphotransferase | ATP + D-Mannose → ADP + D-Mannose 6-phosphate + H+ | cytosol | - | Cre01.g032700.t1.2 or Cre02.g117500.t1.2 | -
MPAKI: D-mannose-6-phosphate aldose-ketose-isomerase | D-Mannose 6-phosphate ⇌ beta-D-Fructose 6-phosphate | cytosol | 5.3.1.8 | Cre02.g147650.t1.2 | -
PFK26: ATP:D-fructose-6-phosphate 2-phosphotransferase | ATP + beta-D-Fructose 6-phosphate → ADP + D-Fructose 2,6-bisphosphate + H+ | cytosol | 2.7.1.105 | (Cre16.g691888.t1.1 or Cre16.g691888.t2.1) or Cre16.g652150.t1.2 | -
FBPPH: D-Fructose-2,6-bisphosphate 2-phosphohydrolase | D-Fructose 2,6-bisphosphate + H2O → beta-D-Fructose 6-phosphate + Phosphate | cytosol | 3.1.3.46 | Cre16.g652150.t1.2 | -
MPPM: D-Mannose 6-phosphate 1,6-phosphomutase | D-Mannose 6-phosphate ⇌ D-mannose 1-phosphate | cytosol | - | Cre03.g144707.t1.1 or Cre14.g626900.t1.2 | -
GAMPG: GTP:alpha-D-mannose-1-phosphate guanylyltransferase | GTP + D-mannose 1-phosphate + H+ → Diphosphate + GDP-D-mannose | cytosol | - | Cre16.g672800.t1.2 | -
AM6PTh: ATP:D-mannose 6-phosphotransferase, chloroplast | ATP + D-Mannose → ADP + D-Mannose 6-phosphate + H+ | chloroplast | 2.7.1.1, 2.7.1.7 | Cre01.g032700.t1.2 or Cre02.g117500.t1.2 | -
BFBP: beta-D-Fructose 1,6-bisphosphate 1-phosphohydrolase | beta-D-Fructose 1,6-bisphosphate + H2O → beta-D-Fructose 6-phosphate + Phosphate | cytosol | 3.1.3.11 | Cre07.g338451.t1.1 or Cre17.g699600.t1.2 | -
BFBPh: beta-D-Fructose 1,6-bisphosphate 1-phosphohydrolase, chloroplast | beta-D-Fructose 1,6-bisphosphate + H2O → beta-D-Fructose 6-phosphate + Phosphate | chloroplast | 3.1.3.11 | Cre12.g510650.t1.2 | -
F2PP: D-Fructose 2-phosphate phosphatase | beta-D-fructose 2-phosphate + H2O → beta-D-fructose + Phosphate | chloroplast | - | - | -

Genes: Cre12.g531150.t1.1, Cre01.g006950.t1.1, Cre01.g006950.t2.1, Cre02.g093450.t1.2, Cre02.g147650.t1.2, Cre03.g144707.t1.1, Cre14.g626900.t1.2, Cre04.g216350.t1.2, Cre06.g276050.t1.2, Cre01.g045640.t1.2, Cre01.g032700.t1.2, Cre02.g117500.t1.2, Cre07.g338451.t1.1, Cre17.g699600.t1.2, Cre12.g510650.t1.2, Cre16.g652150.t1.2, Cre16.g672800.t1.2, Cre16.g691888.t1.1, Cre16.g691888.t2.1